LIHC (SysBioChalmers/EnzymeConstrained_humanModels): Triacylglycerol synthesis
Organism: Homo sapiens
3 reactions and 5 genes.

1. Lipase (LPS2), EC 3.1.1.3
   1,2-diacylglycerol-LD-TAG pool + H2O => 1-acylglycerol-3P-LD-TG1 pool + H+ + R Total  (cytosol)
   Genes: CEL or LPL
   Evidence: PMID 1969408

2. Lipase (LPS3), EC 3.1.1.23
   1-acylglycerol-3P-LD-TG1 pool + H2O => glycerol + H+ + R Total 2 Position  (cytosol)
   Genes: MGLL
   Evidence: PMID 9495531

3. Monoacylglycerol Acyltransferase (MOGAT), EC 3.2.1.113
   1-acylglycerol-3P-LD-TG1 pool + R Total Coenzyme A => 1,2-diacylglycerol-LD-TAG pool + CoA  (cytosol)
   Genes: MOGAT1 or MOGAT2

Genes: CEL, LPL, MGLL, MOGAT1, MOGAT2